AGORA2 Helicobacter pylori GAM100Ai: Propanoate metabolism
Organism: Helicobacter pylori GAM100Ai
6 reactions and 9 genes.
Reactions are grouped by the subsystem they have in other AGORA2 strains.

reaction | equation | compartment | EC | gene rule | PMID
MMCOAH: (S)-Methylmalonyl-CoA hydrolase | H2O + (S)-methylmalonyl-CoA(5-) <=> Methylmalonate + CoA + H+ | cytoplasm | - | HMPREF1391_RS06865 | -
MMSAD5: 3-Oxopropanoate:NADP+ oxidoreductase (decarboxylating, CoA-acetylating) | CoA + 3-oxopropanoate + NADP+ <=> H+ + Malonyl-CoA + NADPH | cytoplasm | - | HMPREF1391_RS06115 or WP_001918347.1 | -
MALCOAPYRCT: Malonyl CoA pyruvate carboxytransferase | Malonyl-CoA + Pyruvate <=> Acetyl-CoA + Oxaloacetate | cytoplasm | - | WP_001917898.1 or HMPREF1391_RS03580 | -
PYRCT: S 2 Methyl 3 oxopropanoyl CoA pyruvate carboxyltransferase | (S)-methylmalonyl-CoA(5-) + Pyruvate <=> Oxaloacetate + Propanoyl-CoA | cytoplasm | - | HMPREF1391_RS03580 or WP_001917898.1 | -
PTA2: Phosphate acetyltransferase | phosphate + Propanoyl-CoA => CoA + Propanoyl phosphate | cytoplasm | 2.3.1.8 | WP_025449352.1 or HMPREF1391_RS05315 | -
PPAKr: Propionate kinase | ADP + Propanoyl phosphate <=> ATP + Propionate | cytoplasm | 2.7.2.1 | HMPREF1391_RS05310 or WP_025449351.1 | -